SRR22360839_bin.3 (ParkinsonLab/Chicken_microbiome): L-threonine degradation IV
Organism: an organism or community that the file does not name
4 reactions and 1 gene.

- L-Threonine → Acetaldehyde + Glycine in the cytosol. L-threonine acetaldehyde-lyase (glycine-forming) (EC 4.1.2.48, 4.1.2.5), encoded by k141_76871_238_1083.
- L-Allothreonine ⇌ Acetaldehyde + Glycine in the cytosol. L-Allothreonine acetaldehyde-lyase (EC 4.1.2.48, 4.1.2.5), encoded by k141_76871_238_1083.
- NAD + CoA + Acetaldehyde ⇌ H+ + NADH + Acetyl-CoA in the cytosol. acetaldehyde:NAD+ oxidoreductase (CoA-acetylating) (EC 1.2.1.10), no gene assigned.
- NAD + CoA + Butanal ⇌ H+ + NADH + Butyryl-CoA in the cytosol. butanal:NAD+ oxidoreductase (CoA-acylating) (EC 1.2.1.10), no gene assigned.